De Novo Triacylglycerol Biosynthesis TG(18:0/15:0/18:1(9Z)) (SMP0018270, PW019145)

Organism: Homo sapiens
Category: Metabolite Pathway / Metabolic

Description
A triglyceride (TG, triacylglycerol, TAG, or triacylglyceride) is an ester derived from glycerol and three fatty acids. Triglycerides are the main constituents of body fat in humans and other animals, as well as vegetable fat. They are also present in the blood to enable the bidirectional transference of adipose fat and blood glucose from the liver, and are a major component of human skin oils. (Wikipedia) De novo biosynthesis of triglycerides is also known as the phosphatidic acid pathway, and it is mainly associated with the liver and adipose tissue. All membrane-localized enzymes are coloured dark green in the image. First, dihydroxyacetone phosphate (or glycerone phosphate) from glycolysis is used by the cytosolic enzyme glycerol-3-phosphate dehydrogenase [NAD(+)] to synthesize sn-glycerol 3-phosphate. Second, the mitochondrial outer membrane enzyme glycerol-3-phosphate acyltransferase esterifies an acyl-group to the sn-1 position of sn-glycerol 3-phosphate to form 1-acyl-sn-glycerol 3-phosphate (lysophosphatidic acid or LPA). The next three steps are localized to the endoplasmic reticulum membrane. The enzyme 1-acyl-sn-glycerol-3-phosphate acyltransferase converts LPA into phosphatidic acid (1,2-diacyl-sn-glycerol 3-phosphate) by esterifying an acyl-group to the sn-2 position of the glycerol backbone. Next, magnesium-dependent phosphatidate phosphatase catalyzes the conversion of phosphatidic acid into diacylglycerol. Last, the enzyme diacylglycerol O-acyltransferase synthesizes triacylglycerol from diacylglycerol and a fatty acyl-CoA.

Proteins
Glycerol-3-phosphate acyltransferase 1, mitochondrial (GPAM, Q9HCL2); Glycerol-3-phosphate dehydrogenase [NAD(+)], cytoplasmic (GPD1, P21695); 1-acyl-sn-glycerol-3-phosphate acyltransferase alpha (AGPAT1, Q99943); Diacylglycerol O-acyltransferase 1 (DGAT1, O75907); Phosphatidate phosphatase LPIN1 (LPIN1, Q14693)

Metabolites
Coenzyme A; DG(18:0/15:0/0:0); Dihydroxyacetone phosphate; Glycerol 3-phosphate; Hydrogen Ion; LPA(18:0/0:0); NAD; NADH; Oleoyl-CoA; PA(18:0/15:0); Pentadecanoyl-CoA; Phosphate; Stearoyl-CoA; TG(18:0/15:0/18:1(9Z)); Water

Steps
1. NADH + Dihydroxyacetone phosphate + Hydrogen Ion => NAD + Glycerol 3-phosphate; enzyme: Glycerol-3-phosphate dehydrogenase [NAD(+)], cytoplasmic (GPD1)
2. Stearoyl-CoA + Glycerol 3-phosphate => Coenzyme A + LPA(18:0/0:0); enzyme: Glycerol-3-phosphate acyltransferase 1, mitochondrial (GPAM)
3. LPA(18:0/0:0) + Pentadecanoyl-CoA => Coenzyme A + PA(18:0/15:0); enzyme: 1-acyl-sn-glycerol-3-phosphate acyltransferase alpha (AGPAT1)
4. Water + PA(18:0/15:0) => Phosphate + DG(18:0/15:0/0:0); enzyme: Phosphatidate phosphatase LPIN1 (LPIN1)
5. Oleoyl-CoA + DG(18:0/15:0/0:0) => Coenzyme A + TG(18:0/15:0/18:1(9Z)); enzyme: Diacylglycerol O-acyltransferase 1 (DGAT1)

Linked pathways
Glycolysis via Dihydroxyacetone phosphate

References
PMID 18238778, PMID 21873652, PMID 16214399, PMID 8944226, PMID 24549054, PMID 7772607, PMID 14702039, PMID 17974005